1792311.0 (lanl/friendlyNets): Folate biosynthesis
Organism: Petroclostridium xylanilyticum
12 reactions and 10 genes.
The model file names no subsystems; reactions are grouped by the subsystem or pathway that their identifiers have in BiGG, VMH, KEGG or MetaCyc, so a group may be only a fragment of its pathway.

- 6-hydroxymethyl dihydropterin + ATP -> AMP + H+ + 2-Amino-4-hydroxy-6-hydroxymethyl-7-8-dihydropteridinediphosphate in the cytosol. ATP:2-amino-4-hydroxy-6-hydroxymethyl-7,8-dihydropteridine 6'-pyrophosphotransferase (EC 2.7.6.3), encoded by WP_094551824.1.
- ABEE + 2-Amino-4-hydroxy-6-hydroxymethyl-7-8-dihydropteridinediphosphate -> PPi + H+ + Dihydropteroate in the cytosol. 2-amino-4-hydroxy-6-hydroxymethyl-7,8-dihydropteridine-diphosphate:4-aminobenzoate 2-amino-4-hydroxydihydropteridine-6-methenyltransferase (EC 2.5.1.15), encoded by WP_094550981.1 or WP_094551820.1 or WP_094551824.1.
- ABEE + 6-hydroxymethyl dihydropterin <-> H2O + Dihydropteroate in the cytosol. 2-amino-4-hydroxy-6-hydroxymethyl-7,8-dihydropteridine:4-aminobenzoate 2-amino-4-hydroxydihydropteridine-6-methenyltransferase (EC 2.5.1.15), encoded by WP_094550981.1 or WP_094551820.1 or WP_094551824.1.
- ATP + L-Glutamate + Dihydropteroate -> ADP + Phosphate + H+ + Dihydrofolate in the cytosol. 7,8-dihydropteroate:L-glutamate ligase (ADP-forming) (EC 6.3.2.12, 6.3.2.17), encoded by WP_094547767.1 and WP_094547767.1.
- L-Glutamine + Chorismate <-> L-Glutamate + ADC in the cytosol. chorismate:L-glutamine aminotransferase (EC 2.6.1.85), encoded by WP_094551771.1.
- ATP + L-Glutamate + Tetrahydrofolate -> THF-L-glutamate + ADP + Phosphate + H+ in the cytosol. Tetrahydrofolate:L-glutamate gamma-ligase (ADP-forming) (EC 6.3.2.17), encoded by WP_094547767.1.
- ADC -> Pyruvate + H+ + ABEE in the cytosol. 4-amino-4-deoxychorismate pyruvate-lyase (EC 4.1.3.38), encoded by WP_094551773.1.
- H2O + GTP -> Formamidopyrimidine nucleoside triphosphate in the cytosol. GTP 8,9-hydrolase (EC 3.5.4.16), encoded by WP_094551816.1.
- Formamidopyrimidine nucleoside triphosphate + H2O <-> 2,5-Diaminopyrimidine nucleoside triphosphate + Formate + H+ in the cytosol. formamidopyrimidine nucleoside triphosphate amidohydrolase (EC 3.5.4.16), encoded by WP_094551816.1.
- 2,5-Diaminopyrimidine nucleoside triphosphate <-> 2,5-Diamino-6-(5'-triphosphoryl-3',4'-trihydroxy-2'-oxopentyl)- amino-4-oxopyrimidine in the cytosol. 2,5-Diaminopyrimidine nucleoside triphosphate mutase (EC 3.5.4.16), encoded by WP_094551816.1.
- 2,5-Diamino-6-(5'-triphosphoryl-3',4'-trihydroxy-2'-oxopentyl)- amino-4-oxopyrimidine -> 7,8-Dihydroneopterin 3'-triphosphate + H2O in the cytosol. 2-Amino-4-hydroxy-6-(erythro-1,2,3-trihydroxypropyl) dihydropteridine triphosphate hydrolase (EC 3.5.4.16), encoded by WP_094551816.1 or WP_094546850.1.
- 3 H2O + 7,8-Dihydroneopterin 3'-triphosphate -> Dihydroneopterin + 3 Phosphate + 3 H+ in the cytosol. 2-Amino-4-hydroxy-6-(erythro-1,2,3-trihydroxypropyl) dihydropteridine triphosphate phosphohydrolase (alkaline optimum) (EC 3.1.3.1), encoded by WP_094551818.1 or WP_094548388.1.

Genes: WP_094550981.1, WP_094551820.1, WP_094551824.1, WP_094551816.1, WP_094546850.1, WP_094551818.1, WP_094548388.1, WP_094551773.1, WP_094551771.1, WP_094547767.1